Inositol phosphate metabolism in Pseudonocardia dioxanivorans (strain ATCC 55486 / DSM 44775 / JCM 13855 / CB1190)
Subsystem of Path2Models BMID000000141420, a genome-scale metabolic model of Pseudonocardia dioxanivorans (strain ATCC 55486 / DSM 44775 / JCM 13855 / CB1190). It holds 8 reactions and 12 genes.
The model assigns no subsystems; reactions are grouped by the KEGG pathway of their KEGG reaction, so a group may be only a fragment of its pathway. Arrows are two-way because the pipeline did not curate directions.

1. D-glyceraldehyde-3-phosphate aldose-ketose-isomerase (MNXR5115_i), EC 5.3.1.1
   glycerone phosphate <=> D-glyceraldehyde 3-phosphate  (intracellular)
   Genes: Psed_3417 or MetaCyc_GHMF_3453_MONOMER
   KEGG R01015

2. 1D-myo-inositol-3-phosphate lyase (isomerizing) (MNXR60386_i), EC 5.5.1.4
   beta-D-glucose 6-phosphate(2-) <=> 1D-myo-inositol 3-phosphate(2-)  (intracellular)
   Genes: Psed_6664 or MetaCyc_GHMF_6720_MONOMER
   KEGG R07324

3. 1D-myo-Inositol 3-phosphate phosphohydrolase (MNXR3546_i), EC 3.1.3.25
   H2O + 1D-myo-inositol 3-phosphate(2-) <=> myo-inositol + phosphate  (intracellular)
   Genes: Psed_1252 or Psed_3052 or Psed_5574 or MetaCyc_GHMF_1276_MONOMER or MetaCyc_GHMF_5628_MONOMER
   KEGG R01187

4. 1D-myo-Inositol 4-phosphate phosphohydrolase (MNXR3547_i), EC 3.1.3.25
   H2O + 1D-myo-inositol 4-phosphate(2-) <=> myo-inositol + phosphate  (intracellular)
   Genes: Psed_1252 or Psed_3052 or Psed_5574
   KEGG R01186

5. 1D-myo-Inositol 1-phosphate phosphohydrolase (MNXR3542_i), EC 3.1.3.25
   H2O + 1D-myo-inositol 1-phosphate(2-) <=> myo-inositol + phosphate  (intracellular)
   Genes: Psed_1252 or Psed_3052 or Psed_5574 or MetaCyc_GHMF_1276_MONOMER or MetaCyc_GHMF_5628_MONOMER or MetaCyc_GHMF_3088_MONOMER
   KEGG R01185

6. 1-Phosphatidyl-D-myo-inositol inositolphosphohydrolase (MNXR15313_i), EC 3.1.4.3, 4.6.1.13
   H2O + a 1-phosphatidyl-1D-myo-inositol <=> 1,2-diacyl-sn-glycerol + 1D-myo-inositol 1-phosphate(2-)  (intracellular)
   Genes: Psed_4307
   KEGG R03332

7. 3-Oxopropanoate:NAD+ oxidoreductase (decarboxylating, CoA-acetylating) (MNXR3607_i), EC 1.2.1.-, 1.2.1.18, 1.2.1.27
   CoA + 3-oxopropanoate + NAD(+) <=> NADH(2-) + CO(2) + acetyl-CoA(4-)  (intracellular)
   Genes: Psed_3762
   KEGG R00705

8. 3-Oxopropanoate:NADP+ oxidoreductase (decarboxylating, CoA-acetylating) (MNXR5704_i), EC 1.2.1.-, 1.2.1.18
   CO(2) + acetyl-CoA(4-) + NADPH <=> CoA + 3-oxopropanoate + NADP(+)  (intracellular)
   Genes: Psed_3762
   KEGG R00706

Genes: Psed_3417, MetaCyc_GHMF_3453_MONOMER, Psed_3762, Psed_1252, Psed_3052, Psed_5574, MetaCyc_GHMF_1276_MONOMER, MetaCyc_GHMF_5628_MONOMER, Psed_6664, MetaCyc_GHMF_6720_MONOMER, Psed_4307, MetaCyc_GHMF_3088_MONOMER